Pathway: Phosphotransferase system (PTS) - Corynebacterium glutamicum B253
KEGG pathway cgx02060
Organism: Corynebacterium glutamicum B253 (Prokaryotes > Bacteria > Actinomycetota > Corynebacterium)
Projected from a reference pathway through KEGG orthologs, so not all of it need apply to this organism.
Class: Environmental Information Processing > Membrane transport

Interactions and regulation (reference wiring, genes placed by orthology)
* Key: -> activation, -| inhibition, => induced expression, =| repressed expression, --- binding, -+- dissociation, ..> indirect effect, -/- lost interaction, ... state change.
* SB89_08795 [ptsI] -> SB89_08815 [ptsH] (phosphorylation)
* SB89_08815 [ptsH] -> SB89_12450 [scrA]; SB89_07015 [bglF]; the complex of SB89_14565 [ulaA] + SB89_14570 [ulaC] (phosphorylation)
* SB89_07015 [bglF] is linked to Arbutin 6-phosphate/Salicin 6-phosphate (relation type not given)
* SB89_12450 [scrA] is linked to Sucrose 6-phosphate (relation type not given)
* The complex of SB89_14565 [ulaA] + SB89_14570 [ulaC] is linked to L-Ascorbate 6-phosphate (relation type not given)
* SB89_08815 [ptsH] -> SB89_08810 [fruA] (phosphorylation)
* SB89_08790 [fruK]/SB89_08805 [fruK] is linked to beta-D-Fructose 1,6-bisphosphate (relation type not given)
* Sucrose is linked to SB89_12450 [scrA] (relation type not given)
* Arbutin/Salicin is linked to SB89_07015 [bglF] (relation type not given)
* Ascorbate is linked to the complex of SB89_14565 [ulaA] + SB89_14570 [ulaC] (relation type not given)

Genes
* SB89_08795: phosphoenolpyruvate-protein phosphotransferase [K08483; EC 2.7.3.9]
* SB89_08815: serine kinase [K02784]
* SB89_12450: PTS sucrose transporter subunit IIABC [K02810; EC 2.7.1.211]
* SB89_07015: PTS mannose transporter subunit IIABC [K02757; EC 2.7.1.-]
* SB89_14570: PTS sugar transporter [K02821; EC 2.7.1.194]
* SB89_14565: PTS ascorbate transporter subunit IIC [K03475]
* SB89_08810: PTS lactose transporter subunit IIC [K02770; EC 2.7.1.202]
* SB89_08790: fructose-1-phosphate kinase [K00882; EC 2.7.1.56]
* SB89_08805: phosphofructokinase [K00882; EC 2.7.1.56]
